Path2Models BMID000000142424: Phenylalanine metabolism
Organism: Nitrososphaera gargensis (strain Ga9.2)
6 reactions and 4 genes.
The model assigns no subsystems; reactions are grouped by the KEGG pathway of their KEGG reaction, so a group may be only a fragment of its pathway. Arrows are two-way because the pipeline did not curate directions.

- 2-oxoglutarate + L-phenylalanine <=> keto-phenylpyruvate + L-glutamate in the intracellular. L-Phenylalanine:2-oxoglutarate aminotransferase (EC 2.6.1.1, 2.6.1.24, 2.6.1.42, 2.6.1.5, 2.6.1.57, 2.6.1.58, 2.6.1.60, 2.6.1.7, 2.6.1.9), encoded by hisC or NGAR_RS07620.
- H2O + NAD(+) + L-phenylalanine <=> H(+) + NADH(2-) + NH4(+) + keto-phenylpyruvate in the intracellular. L-phenylalanine:NAD+ oxidoreductase (deaminating) (EC 1.4.1.20, 1.4.1.9), encoded by NGAR_RS07620 or hisC.
- H(+) + NADH(2-) + dioxygen + (2E)-3-phenylprop-2-enoate <=> (2E)-3-(cis-5,6-dihydroxycyclohexa-1,3-dien-1-yl)prop-2-enoate + NAD(+) in the intracellular. trans-cinnamate,NADH:oxygen oxidoreductase (2,3-hydroxylating) (EC 1.14.12.19), encoded by NGAR_RS04950 or NGAR_RS11385.
- H(+) + NADH(2-) + 3-phenylpropionate + dioxygen <=> 3-(cis-5,6-dihydroxycyclohexa-1,3-dienyl)propanoate + NAD(+) in the intracellular. 3-phenylpropanoate,NADH:oxygen oxidoreductase (2,3-hydroxylating) (EC 1.14.12.19), encoded by NGAR_RS04950 or NGAR_RS11385.
- H2O + dioxygen + L-phenylalanine <=> NH4(+) + keto-phenylpyruvate + hydrogen peroxide in the intracellular. L-Phenylalanine:oxygen oxidoreductase (deaminating) (EC 1.4.3.2), encoded by NGAR_RS07620 or hisC.
- pyruvate + L-phenylalanine <=> keto-phenylpyruvate + L-alanine zwitterion in the intracellular. L-phenylalanine:pyruvate aminotransferase (EC 2.6.1.58), encoded by NGAR_RS07620 or hisC.

Genes: hisC, NGAR_RS07620, NGAR_RS04950, NGAR_RS11385